Generated by homology with MetaCyc database (JunGeng/Microbiota-D3): dTDP-4-O-demethyl-beta-L-noviose biosynthesis
Organism: Bacteroides ovatus
3 reactions and 4 genes.

reaction | equation | compartment | EC | gene rule | PMID
DTDPGLUCOSEPP-RXN: glucose-1-phosphate thymidylyltransferase;dTDP-glucose pyrophosphorylase | alpha-D-glucopyranose 1-phosphate + H+ + dTTP → dTDP-alpha-D-glucose + diphosphate | system | 2.7.7.24 | rfbA or rfbA | -
DTDPGLUCDEHYDRAT-RXN: dTDP-glucose 4,6-dehydratase;dTDP-D-glucose 4,6-dehydratase;dTDP-glucose-4,6-dehydratase | dTDP-alpha-D-glucose → dTDP-4-dehydro-6-deoxy-alpha-D-glucopyranose + H2O | system | 4.2.1.46 | rfbB or WP_004297507.1 or rfbB | -
DTDPDEHYDRHAMEPIM-RXN: dTDP-4-dehydro-6-deoxy-alpha-D-glucose 3,5-epimerase;dTDP-4-dehydrorhamnose 3,5-epimerase;dTDP-4-keto-6-deoxyglucose 3,5-epimerase;dTDP-4-dehydro-6-deoxy-glucose-3,5-epimerase;dTDP-alpha-L-rhamnose synthase | dTDP-4-dehydro-6-deoxy-alpha-D-glucopyranose → dTDP-4-dehydro-beta-L-rhamnose | system | 5.1.3.13 | rfbC | -